# Cardiolipin Biosynthesis CL(15:0/16:1(11Z)/16:1(11Z)/25:1(9Z)) (SMP0010907, PW011765)

Organism: Saccharomyces cerevisiae
Category: Metabolic

## Description
The biosynthesis of cardiolipin (CL) begins in the endoplasmic reticulum. Glycerone phosphate interacts with an NADPH resulting in the release of NADP and glycerol 3-phosphate. Glycerol 3-phosphate reacts with glycerol-3-phosphate O-acyltransferase resulting in the release of 1-acyl-sn-glycerol 3-phosphate (lysophosphatidic acid or LysoPA). The resulting compound reacts with an acyl-CoA via lysophosphatidate acyltransferase, resulting in the release of a phosphatidic acid (PA or 1,2-diacyl-sn-glycerol 3-phosphate). Phosphatidic acid is transported to the mitochondrial outer membrane. Once in, it gets transported into the mitochondrial inner membrane. The phosphatidic acid reacts with cytidine triphosphate through a phosphatidate cytidyltransferase resulting in the release of a CDP-diacylglycerol (CDP-DG). The resulting compound reacts with a glycerol 3-phosphate through a CDP-diacylglycerol-glycerol-3-phosphate 3-phosphatidyltransferase resulting in the release of cytidine monophosphate and phosphatidylglycerophosphate (PGP). PGP reacts with phosphatidylglycerophosphatase GEP4 resulting in the release of phosphatidylglycerol (PG). PG reacts with a CDP-DG through a cardiolipin synthase resulting in the release of CL and cytidine monophosphate. Cardiolipin remodelling begins with the removal of an acyl chain to form 1-monolysocardiolipin (1-MLCL) via the lipase Cld1p. This is followed by the enzyme Taz1p transferring an acyl chain from a phospholipid (e.g. phosphatidylcholine) to reform cardiolipin.

## Reactions and transport
1. Hydrogen Ion + Glycerone phosphate + NADPH => NADP + Glycerol 3-phosphate
2. (2E)-Hexadecenoyl-CoA + Glycerol 3-phosphate => Coenzyme A + 1-palmitoylglycerol 3-phosphate; enzyme: Glycerol-3-phosphate O-acyltransferase (GPT2, SCT1)
3. Palmityl-CoA + 1-palmitoylglycerol 3-phosphate => Coenzyme A + PA(15:0/16:1(11Z)); enzyme: oleoyl-CoA: lysophosphatidate acyltransferase (LOA1, ALE1, TGL4, SLC1, TGL5)
4. Transport: PA(15:0/16:1(11Z)) [Endoplasmic Reticulum] => PA(15:0/16:1(11Z)) [Mitochondrial Outer Membrane]; transporter: ERMES COMPLEX (MMM1, MDM12, MDM10, MDM34)
5. Transport: PA(15:0/16:1(11Z)) [Mitochondrial Outer Membrane] => PA(15:0/16:1(11Z)) [Inner Membrane]; transporter: Ups1/Mdm35p heterodimer (UPS1, MDM35)
6. Cytidine triphosphate + Hydrogen Ion + PA(15:0/16:1(11Z)) => CDP-DG(15:0/16:1(11Z)) + Pyrophosphate; enzyme: Phosphatidate cytidylyltransferase (CDS1, TAM41); EC 2.7.7.41
7. CDP-DG(15:0/16:1(11Z)) + Glycerol 3-phosphate => Cytidine monophosphate + PGP(15:0/16:1(11Z)) + Hydrogen Ion; enzyme: CDP-diacylglycerol--glycerol-3-phosphate 3-phosphatidyltransferase (PGS1); EC 2.7.8.5
8. PGP(15:0/16:1(11Z)) + Water => PG(15:0/16:1(11Z)) + Phosphate; enzyme: Phosphatidylglycerophosphatase GEP4, mitochondrial (GEP4); EC 3.1.3.27
9. CDP-DG(16:1(11Z)/25:1(9Z)) + PG(15:0/16:1(11Z)) => Cytidine monophosphate + CL(15:0/16:1(11Z)/16:1(11Z)/25:1(9Z)) + Hydrogen Ion; enzyme: Cardiolipin synthase (CMP-forming) (CRD1); EC 2.7.8.41
10. CL(15:0/16:1(11Z)/16:1(11Z)/25:1(9Z)) => CL(15:0/16:1(11Z)/16:1(11Z)/25:1(9Z)) (the change is not specified)
11. CL(15:0/16:1(11Z)/16:1(11Z)/25:1(9Z)) => 1-MLCL(0:0/16:0/16:0/16:0); enzyme: lipase Cldp1 (CENPK1137D_3078)
12. 1-MLCL(0:0/16:0/16:0/16:0) => 2-MLCL(16:0/16:0/16:0/0:0)
13. 2-MLCL(16:0/16:0/16:0/0:0) => 2-MLCL(16:0/16:0/16:0/0:0) (the change is not specified)
14. 2-MLCL(16:0/16:0/16:0/0:0) => CL(15:0/16:1(11Z)/16:1(11Z)/25:1(9Z)); enzyme: transacylase Taz1p (CENPK1137D_1833)

## Proteins
Glycerol-3-phosphate O-acyltransferase 2 (GPT2, P36148); Glycerol-3-phosphate O-acyltransferase 1 (SCT1, P32784); acyl-CoA:lyso-phospholipid acyltransferase (ALE1, Q08548); Probable 1-acyl-sn-glycerol-3-phosphate acyltransferase (SLC1, P33333); Lipase 4 (TGL4, P36165); Lysophosphatidic acid:oleoyl-CoA acyltransferase 1 (LOA1, Q06508); Lipase 5 (TGL5, Q12043); CDP-diacylglycerol--glycerol-3-phosphate 3-phosphatidyltransferase (PGS1, P25578); Phosphatidate cytidylyltransferase, mitochondrial (TAM41, P53230); Phosphatidylglycerophosphatase GEP4, mitochondrial (GEP4, P38812); Protein UPS1, mitochondrial (UPS1, Q05776); Mitochondrial distribution and morphology protein 34 (MDM34, P53083); Phosphatidate cytidylyltransferase (CDS1, P38221); Mitochondrial distribution and morphology protein 35 (MDM35, O60200); Maintenance of mitochondrial morphology protein 1 (MMM1, P41800); Mitochondrial distribution and morphology protein 10 (MDM10, P18409); Mitochondrial distribution and morphology protein 12 (MDM12, Q92328); Cardiolipin synthase (CMP-forming) (CRD1, Q07560); lipase Cldp1 (CENPK1137D_3078, N1P9W4); transacylase Taz1p (CENPK1137D_1833, N1NWI7)

## Metabolites
(2E)-Hexadecenoyl-CoA; 1-MLCL(0:0/16:0/16:0/16:0); 1-palmitoylglycerol 3-phosphate; 2-MLCL(16:0/16:0/16:0/0:0); CDP-DG(15:0/16:1(11Z)); CDP-DG(16:1(11Z)/25:1(9Z)); CL(15:0/16:1(11Z)/16:1(11Z)/25:1(9Z)); Coenzyme A; Cytidine monophosphate; Cytidine triphosphate; Glycerol 3-phosphate; Glycerone phosphate; Hydrogen Ion; NADP; NADPH; PA(15:0/16:1(11Z)); PG(15:0/16:1(11Z)); PGP(15:0/16:1(11Z)); Palmityl-CoA; Phosphate; Pyrophosphate; Water